Leptolyngbya_sp.O-77 (paromita98/RECONSTRUCTION-OF-GENOME-SCALE-METABOLIC-MODEL): acetaldehyde biosynthesis I
Organism: an organism or community that the file does not name
17 reactions and 1 gene.

reaction | equation | compartment | EC | gene rule | PMID
Ethanol:NAD+ oxidoreductase | NAD + Ethanol <=> H+ + NADH + Acetaldehyde | cytosol | 1.1.1.1 | NZ_AP017367_1_4647411_4644808 | -
Glycerol:NAD+ oxidoreductase | NAD + Glycerol <=> H+ + NADH + D-Glyceraldehyde | cytosol | 1.1.1.1 | NZ_AP017367_1_4647411_4644808 | -
Retinol:NAD+ oxidoreductase | NAD + Retinol <=> H+ + NADH + Retinal | cytosol | 1.1.1.1 | NZ_AP017367_1_4647411_4644808 | -
Propane-1,3-diol:NAD+ 1-oxidoreductase | H+ + NADH + Propanal <=> NAD + Optal | cytosol | 1.1.1.1 | NZ_AP017367_1_4647411_4644808 | -
Phenylethylalcohol:NAD+ oxidoreductase | NAD + 2-phenylethanol <=> H+ + NADH + alpha-Tolualdehyde | cytosol | 1.1.1.1 | NZ_AP017367_1_4647411_4644808 | -
4-Hydroxyphenylethanol:NAD+ oxidoreductase | NAD + Tyrosol <=> H+ + NADH + 4-Hydroxyphenylacetaldehyde | cytosol | 1.1.1.1 | NZ_AP017367_1_4647411_4644808 | -
rxn03282 | NAD + 5beta-Cholestane-3alpha,7alpha,26-triol <=> H+ + NADH + 3alpha,7alpha-Dihydroxy-5beta-cholestan-26-al | cytosol | 1.1.1.1 | NZ_AP017367_1_4647411_4644808 | -
3,4-Dihydroxyphenylethyleneglycol:NAD+ oxidoreductase | NAD + 3,4-Dihydroxyphenylethyleneglycol <=> H+ + NADH + 3,4-Dihydroxymandelaldehyde | cytosol | 1.1.1.1 | NZ_AP017367_1_4647411_4644808 | -
3-Methylbutanol:NAD(P) oxidoreductase | NAD + Isoamyl alcohol <=> H+ + NADH + 3-Methylbutanal | cytosol | 1.1.1.1 | NZ_AP017367_1_4647411_4644808 | -
1-hydroxymethylnaphthalene:NAD+ oxidoreductase | NAD + 1-Naphthalenemethanol <=> H+ + NADH + 1-Naphthaldehyde | cytosol | 1.1.1.1 | NZ_AP017367_1_4647411_4644808 | -
(2-naphthyl)methanol:NAD+ oxidoreductase | NAD + (2-Naphthyl)methanol <=> H+ + NADH + 2-Naphthaldehyde | cytosol | 1.1.1.1 | NZ_AP017367_1_4647411_4644808 | -
Trichloroethanol:NAD+ oxidoreductase | H+ + NADH + Chloral hydrate => H2O + NAD + Trichloroethanol | cytosol | 1.1.1.1 | NZ_AP017367_1_4647411_4644808 | -
alcophosphamide:NAD+ oxidoreductase | H+ + NADH + Aldophosphamide <=> NAD + Alcophosphamide | cytosol | 1.1.1.1 | NZ_AP017367_1_4647411_4644808 | -
2-phenyl-1,3-propanediol monocarbamate:NAD+ oxidoreductase | NAD + 2-Phenyl-1,3-propanediol monocarbamate <=> H+ + NADH + 3-Carbamoyl-2-phenylpropionaldehyde | cytosol | 1.1.1.1 | NZ_AP017367_1_4647411_4644808 | -
4-hydroxy-5-phenyltetrahydro-1,3-oxazin-2-one:NAD+ oxidoreductase | NAD + 4-Hydroxy-5-phenyltetrahydro-1,3-oxazin-2-one <=> H+ + NADH + 5-Phenyl-1,3-oxazinane-2,4-dione | cytosol | 1.1.1.1 | NZ_AP017367_1_4647411_4644808 | -
trans-3-Chloro-2-propene-1-ol:NAD+ oxidoreductase | NAD + trans-3-Chloro-2-propene-1-ol <=> H+ + NADH + 3-Chloroallyl aldehyde | cytosol | 1.1.1.1 | NZ_AP017367_1_4647411_4644808 | -
cis-3-Chloro-2-propene-1-ol:NAD+ oxidoreductase | NAD + cis-3-Chloro-2-propene-1-ol <=> H+ + NADH + cis-3-Chloroallyl aldehyde | cytosol | 1.1.1.1 | NZ_AP017367_1_4647411_4644808 | -